A KEGG organism pathway
Organism: Rugosibacter aromaticivorans (Prokaryotes > Bacteria > Betaproteobacteria > Rugosibacter) (part 1 of 7)
Genes are placed on KEGG's reference pathway by orthology. The organism may not use every step.

## Reaction sequence 1
1. Acetyl-[acyl-carrier protein] + Malonyl-[acyl-carrier protein] <=> Acetoacetyl-[acp]. Acetyl-[acyl-carrier protein] + Malonyl-[acyl-carrier protein] <=> Acetoacetyl-[acp] + CO2 + Acyl-carrier protein (R04355, EC 2.3.1.179). Catalysed by 3-oxoacyl-[acyl-carrier-protein] synthase II: PG1C_07680.
2. Acetoacetyl-[acp] <=> (3R)-3-Hydroxybutanoyl-[acyl-carrier protein]. (3R)-3-Hydroxybutanoyl-[acyl-carrier protein] + NADP+ <=> Acetoacetyl-[acp] + NADPH + H+ (R04533, EC 1.1.1.100). Catalysed by 3-oxoacyl-[acyl-carrier protein] reductase: PG1C_00300, fabG (PG1C_07690).
3. (3R)-3-Hydroxybutanoyl-[acyl-carrier protein] <=> But-2-enoyl-[acyl-carrier protein]. (3R)-3-Hydroxybutanoyl-[acyl-carrier protein] <=> But-2-enoyl-[acyl-carrier protein] + H2O (R04428, EC 4.2.1.59). Catalysed by 3-hydroxyacyl-[acyl-carrier-protein] dehydratase: PG1C_06635.
4. But-2-enoyl-[acyl-carrier protein] <=> Butyryl-[acp]. Butyryl-[acp] + NAD+ <=> But-2-enoyl-[acyl-carrier protein] + NADH + H+ (R04429, EC 1.3.1.9). Catalysed by enoyl-[acyl-carrier protein] reductase I: PG1C_09520. Alternatively: Butyryl-[acp] + NADP+ <=> But-2-enoyl-[acyl-carrier protein] + NADPH + H+ (R04430, EC 1.3.1.10). Catalysed by enoyl-[acyl-carrier protein] reductase I: PG1C_09520.
5. Butyryl-[acp] + Malonyl-[acyl-carrier protein] <=> 3-Oxohexanoyl-[acp]. Butyryl-[acp] + Malonyl-[acyl-carrier protein] <=> 3-Oxohexanoyl-[acp] + CO2 + Acyl-carrier protein (R04952, EC 2.3.1.179). Catalysed by 3-oxoacyl-[acyl-carrier-protein] synthase II: PG1C_07680.
6. 3-Oxohexanoyl-[acp] <=> (3R)-3-Hydroxyhexanoyl-[acyl-carrier protein]. (3R)-3-Hydroxyhexanoyl-[acyl-carrier protein] + NADP+ <=> 3-Oxohexanoyl-[acp] + NADPH + H+ (R04953, EC 1.1.1.100). Catalysed by 3-oxoacyl-[acyl-carrier protein] reductase: PG1C_00300, fabG.
7. (3R)-3-Hydroxyhexanoyl-[acyl-carrier protein] <=> trans-Hex-2-enoyl-[acp]. (3R)-3-Hydroxyhexanoyl-[acyl-carrier protein] <=> trans-Hex-2-enoyl-[acp] + H2O (R04954, EC 4.2.1.59). Catalysed by 3-hydroxyacyl-[acyl-carrier-protein] dehydratase: PG1C_06635.
8. trans-Hex-2-enoyl-[acp] <=> Hexanoyl-[acp]. Hexanoyl-[acp] + NAD+ <=> trans-Hex-2-enoyl-[acp] + NADH + H+ (R04955, EC 1.3.1.9). Catalysed by enoyl-[acyl-carrier protein] reductase I: PG1C_09520. Alternatively: Hexanoyl-[acp] + NADP+ <=> trans-Hex-2-enoyl-[acp] + NADPH + H+ (R04956, EC 1.3.1.10). Catalysed by enoyl-[acyl-carrier protein] reductase I: PG1C_09520.
9. Hexanoyl-[acp] + Malonyl-[acyl-carrier protein] <=> 3-Oxooctanoyl-[acp]. Hexanoyl-[acp] + Malonyl-[acyl-carrier protein] <=> 3-Oxooctanoyl-[acp] + CO2 + Acyl-carrier protein (R04957, EC 2.3.1.179). Catalysed by 3-oxoacyl-[acyl-carrier-protein] synthase II: PG1C_07680.
10. 3-Oxooctanoyl-[acp] <=> (3R)-3-Hydroxyoctanoyl-[acyl-carrier protein]. (3R)-3-Hydroxyoctanoyl-[acyl-carrier protein] + NADP+ <=> 3-Oxooctanoyl-[acp] + NADPH + H+ (R04536, EC 1.1.1.100). Catalysed by 3-oxoacyl-[acyl-carrier protein] reductase: PG1C_00300, fabG.
11. (3R)-3-Hydroxyoctanoyl-[acyl-carrier protein] <=> trans-Oct-2-enoyl-[acp]. (3R)-3-Hydroxyoctanoyl-[acyl-carrier protein] <=> trans-Oct-2-enoyl-[acp] + H2O (R04537, EC 4.2.1.59). Catalysed by 3-hydroxyacyl-[acyl-carrier-protein] dehydratase: PG1C_06635.
12. trans-Oct-2-enoyl-[acp] <=> Octanoyl-[acp]. Octanoyl-[acp] + NAD+ <=> trans-Oct-2-enoyl-[acp] + NADH + H+ (R04958, EC 1.3.1.9). Catalysed by enoyl-[acyl-carrier protein] reductase I: PG1C_09520. Alternatively: Octanoyl-[acp] + NADP+ <=> trans-Oct-2-enoyl-[acp] + NADPH + H+ (R04959, EC 1.3.1.10). Catalysed by enoyl-[acyl-carrier protein] reductase I: PG1C_09520.
13. Octanoyl-[acp] + Malonyl-[acyl-carrier protein] <=> 3-Oxodecanoyl-[acp]. Octanoyl-[acp] + Malonyl-[acyl-carrier protein] <=> 3-Oxodecanoyl-[acp] + CO2 + Acyl-carrier protein (R04960, EC 2.3.1.179). Catalysed by 3-oxoacyl-[acyl-carrier-protein] synthase II: PG1C_07680.
14. 3-Oxodecanoyl-[acp] <=> (3R)-3-Hydroxydecanoyl-[acyl-carrier protein]. (3R)-3-Hydroxydecanoyl-[acyl-carrier protein] + NADP+ <=> 3-Oxodecanoyl-[acp] + NADPH (R04534, EC 1.1.1.100). Catalysed by 3-oxoacyl-[acyl-carrier protein] reductase: PG1C_00300, fabG.
15. (3R)-3-Hydroxydecanoyl-[acyl-carrier protein] <=> trans-Dec-2-enoyl-[acp]. (3R)-3-Hydroxydecanoyl-[acyl-carrier protein] <=> trans-Dec-2-enoyl-[acp] + H2O (R04535, EC 4.2.1.59). Catalysed by 3-hydroxyacyl-[acyl-carrier-protein] dehydratase: PG1C_06635.
16. trans-Dec-2-enoyl-[acp] <=> Decanoyl-[acp]. Decanoyl-[acp] + NAD+ <=> trans-Dec-2-enoyl-[acp] + NADH + H+ (R04961, EC 1.3.1.9). Catalysed by enoyl-[acyl-carrier protein] reductase I: PG1C_09520. Alternatively: Decanoyl-[acp] + NADP+ <=> trans-Dec-2-enoyl-[acp] + NADPH + H+ (R04962, EC 1.3.1.10). Catalysed by enoyl-[acyl-carrier protein] reductase I: PG1C_09520.
17. Decanoyl-[acp] + Malonyl-[acyl-carrier protein] <=> 3-Oxododecanoyl-[acp]. Decanoyl-[acp] + Malonyl-[acyl-carrier protein] <=> 3-Oxododecanoyl-[acp] + CO2 + Acyl-carrier protein (R04963, EC 2.3.1.179). Catalysed by 3-oxoacyl-[acyl-carrier-protein] synthase II: PG1C_07680.
18. 3-Oxododecanoyl-[acp] <=> (3R)-3-Hydroxydodecanoyl-[acyl-carrier protein]. (3R)-3-Hydroxydodecanoyl-[acyl-carrier protein] + NADP+ <=> 3-Oxododecanoyl-[acp] + NADPH + H+ (R04964, EC 1.1.1.100). Catalysed by 3-oxoacyl-[acyl-carrier protein] reductase: PG1C_00300, fabG.
19. (3R)-3-Hydroxydodecanoyl-[acyl-carrier protein] <=> trans-Dodec-2-enoyl-[acp]. (3R)-3-Hydroxydodecanoyl-[acyl-carrier protein] <=> trans-Dodec-2-enoyl-[acp] + H2O (R04965, EC 4.2.1.59). Catalysed by 3-hydroxyacyl-[acyl-carrier-protein] dehydratase: PG1C_06635.
20. trans-Dodec-2-enoyl-[acp] <=> Dodecanoyl-[acyl-carrier protein]. Dodecanoyl-[acyl-carrier protein] + NAD+ <=> trans-Dodec-2-enoyl-[acp] + NADH + H+ (R04724, EC 1.3.1.9). Catalysed by enoyl-[acyl-carrier protein] reductase I: PG1C_09520. Alternatively: Dodecanoyl-[acyl-carrier protein] + NADP+ <=> trans-Dodec-2-enoyl-[acp] + NADPH + H+ (R04725, EC 1.3.1.10). Catalysed by enoyl-[acyl-carrier protein] reductase I: PG1C_09520.
21. Dodecanoyl-[acyl-carrier protein] + Malonyl-[acyl-carrier protein] <=> 3-Oxotetradecanoyl-[acp]. Dodecanoyl-[acyl-carrier protein] + Malonyl-[acyl-carrier protein] <=> 3-Oxotetradecanoyl-[acp] + CO2 + Acyl-carrier protein (R04726, EC 2.3.1.179). Catalysed by 3-oxoacyl-[acyl-carrier-protein] synthase II: PG1C_07680.
22. 3-Oxotetradecanoyl-[acp] <=> (3R)-3-Hydroxytetradecanoyl-[acyl-carrier protein]. (3R)-3-Hydroxytetradecanoyl-[acyl-carrier protein] + NADP+ <=> 3-Oxotetradecanoyl-[acp] + NADPH + H+ (R04566, EC 1.1.1.100). Catalysed by 3-oxoacyl-[acyl-carrier protein] reductase: PG1C_00300, fabG.
23. (3R)-3-Hydroxytetradecanoyl-[acyl-carrier protein] <=> trans-Tetradec-2-enoyl-[acp]. (3R)-3-Hydroxytetradecanoyl-[acyl-carrier protein] <=> trans-Tetradec-2-enoyl-[acp] + H2O (R04568, EC 4.2.1.59). Catalysed by 3-hydroxyacyl-[acyl-carrier-protein] dehydratase: PG1C_06635.
24. trans-Tetradec-2-enoyl-[acp] <=> Tetradecanoyl-[acp]. Tetradecanoyl-[acp] + NAD+ <=> trans-Tetradec-2-enoyl-[acp] + NADH + H+ (R04966, EC 1.3.1.9). Catalysed by enoyl-[acyl-carrier protein] reductase I: PG1C_09520. Alternatively: Tetradecanoyl-[acp] + NADP+ <=> trans-Tetradec-2-enoyl-[acp] + NADPH + H+ (R04967, EC 1.3.1.10). Catalysed by enoyl-[acyl-carrier protein] reductase I: PG1C_09520.
25. Tetradecanoyl-[acp] + Malonyl-[acyl-carrier protein] <=> 3-Oxohexadecanoyl-[acp]. Tetradecanoyl-[acp] + Malonyl-[acyl-carrier protein] <=> 3-Oxohexadecanoyl-[acp] + CO2 + Acyl-carrier protein (R04968, EC 2.3.1.179). Catalysed by 3-oxoacyl-[acyl-carrier-protein] synthase II: PG1C_07680.
26. 3-Oxohexadecanoyl-[acp] <=> (3R)-3-Hydroxypalmitoyl-[acyl-carrier protein]. (3R)-3-Hydroxypalmitoyl-[acyl-carrier protein] + NADP+ <=> 3-Oxohexadecanoyl-[acp] + NADPH + H+ (R04543, EC 1.1.1.100). Catalysed by 3-oxoacyl-[acyl-carrier protein] reductase: PG1C_00300, fabG.
27. (3R)-3-Hydroxypalmitoyl-[acyl-carrier protein] <=> trans-Hexadec-2-enoyl-[acp]. (3R)-3-Hydroxypalmitoyl-[acyl-carrier protein] <=> trans-Hexadec-2-enoyl-[acp] + H2O (R04544, EC 4.2.1.59). Catalysed by 3-hydroxyacyl-[acyl-carrier-protein] dehydratase: PG1C_06635.
28. trans-Hexadec-2-enoyl-[acp] <=> Hexadecanoyl-[acp]. Hexadecanoyl-[acp] + NAD+ <=> trans-Hexadec-2-enoyl-[acp] + NADH + H+ (R04969, EC 1.3.1.9). Catalysed by enoyl-[acyl-carrier protein] reductase I: PG1C_09520. Alternatively: Hexadecanoyl-[acp] + NADP+ <=> trans-Hexadec-2-enoyl-[acp] + NADPH + H+ (R04970, EC 1.3.1.10). Catalysed by enoyl-[acyl-carrier protein] reductase I: PG1C_09520.

## Reaction sequence 2
1. Catechol <=> 2-Hydroxymuconate semialdehyde. Catechol + Oxygen <=> 2-Hydroxymuconate semialdehyde (R00816, EC 1.13.11.2). Catalysed by catechol 2,3-dioxygenase: PG1C_04305, PG1C_06350, PG1C_06360, PG1C_11320.
2. 2-Hydroxymuconate semialdehyde <=> 2-Hydroxymuconate. 2-Hydroxymuconate semialdehyde + NAD+ + H2O <=> 2-Hydroxymuconate + NADH + H+ (R02762, EC 1.2.1.85). Catalysed by aminomuconate-semialdehyde/2-hydroxymuconate-6-semialdehyde dehydrogenase: PG1C_09710.
3. 2-Hydroxymuconate <=> gamma-Oxalocrotonate (R03966, EC 5.3.2.6). Catalysed by 4-oxalocrotonate tautomerase: PG1C_14080.
4. gamma-Oxalocrotonate <=> 2-Hydroxy-2,4-pentadienoate. gamma-Oxalocrotonate <=> 2-Hydroxy-2,4-pentadienoate + CO2 (R02602, EC 4.1.1.77). Catalysed by 2-oxo-3-hexenedioate decarboxylase: PG1C_09715, PG1C_14085.
  Alternative to steps 2-4: 2-Hydroxymuconate semialdehyde <=> 2-Hydroxy-2,4-pentadienoate. 2-Hydroxy-2,4-pentadienoate + Formate <=> 2-Hydroxymuconate semialdehyde + H2O (R02604, EC 3.7.1.9). Catalysed by 2-hydroxymuconate-semialdehyde hydrolase: PG1C_08185, PG1C_11270.
5. 2-Hydroxy-2,4-pentadienoate <=> 4-Hydroxy-2-oxopentanoate. 2-Hydroxy-2,4-pentadienoate + H2O <=> 4-Hydroxy-2-oxopentanoate (R02601, EC 4.2.1.80). Catalysed by 2-oxopent-4-enoate/cis-2-oxohex-4-enoate hydratase: PG1C_14105.
6. 4-Hydroxy-2-oxopentanoate <=> Pyruvate + Acetaldehyde. Acetaldehyde + Pyruvate <=> 4-Hydroxy-2-oxopentanoate (R00750, EC 4.1.3.39). Catalysed by 4-hydroxy-2-oxovalerate/4-hydroxy-2-oxohexanoate aldolase: PG1C_14090.
7. Acetaldehyde <=> Acetyl-CoA. Acetaldehyde + CoA + NAD+ <=> Acetyl-CoA + NADH + H+ (R00228, EC 1.2.1.10). Catalysed by acetaldehyde/propanal dehydrogenase: PG1C_14095.
8. New starting compound: 4-Methylcatechol <=> 2-Hydroxy-5-methyl-cis,cis-muconic semialdehyde. 4-Methylcatechol + Oxygen <=> 2-Hydroxy-5-methyl-cis,cis-muconic semialdehyde (R05295, EC 1.13.11.2). Catalysed by catechol 2,3-dioxygenase: PG1C_04305, PG1C_06350, PG1C_06360, PG1C_11320.
9. 2-Hydroxy-5-methyl-cis,cis-muconic semialdehyde <=> 2-Hydroxy-5-methyl-cis,cis-muconate. 2-Hydroxy-5-methyl-cis,cis-muconic semialdehyde + NAD+ + H2O <=> 2-Hydroxy-5-methyl-cis,cis-muconate + NADH + H+ (R05353, EC 1.2.1.85). Catalysed by aminomuconate-semialdehyde/2-hydroxymuconate-6-semialdehyde dehydrogenase: PG1C_09710.
10. 2-Hydroxy-5-methyl-cis,cis-muconate <=> 2-Oxo-5-methyl-cis-muconate (R05389, EC 5.3.2.6). Catalysed by 4-oxalocrotonate tautomerase: PG1C_14080.
11. 2-Oxo-5-methyl-cis-muconate <=> 2-Hydroxy-cis-hex-2,4-dienoate. 2-Oxo-5-methyl-cis-muconate <=> 2-Hydroxy-cis-hex-2,4-dienoate + CO2 (R05374, EC 4.1.1.77). Catalysed by 2-oxo-3-hexenedioate decarboxylase: PG1C_09715, PG1C_14085.
  Alternative to steps 9-11: 2-Hydroxy-5-methyl-cis,cis-muconic semialdehyde <=> 2-Hydroxy-cis-hex-2,4-dienoate. 2-Hydroxy-5-methyl-cis,cis-muconic semialdehyde + H2O <=> Formate + 2-Hydroxy-cis-hex-2,4-dienoate (R05865, EC 3.7.1.9). Catalysed by 2-hydroxymuconate-semialdehyde hydrolase: PG1C_08185, PG1C_11270.
12. 2-Hydroxy-cis-hex-2,4-dienoate <=> 4-Hydroxy-2-oxohexanoic acid. 2-Hydroxy-cis-hex-2,4-dienoate + H2O <=> 4-Hydroxy-2-oxohexanoic acid (R05864, EC 4.2.1.132). Catalysed by 2-oxopent-4-enoate/cis-2-oxohex-4-enoate hydratase: PG1C_14105.
13. 4-Hydroxy-2-oxohexanoic acid <=> Pyruvate + Propanal. Propanal + Pyruvate <=> 4-Hydroxy-2-oxohexanoic acid (R05298, EC 4.1.3.43). Catalysed by 4-hydroxy-2-oxovalerate/4-hydroxy-2-oxohexanoate aldolase: PG1C_14090.
14. Propanal <=> Propanoyl-CoA. Propanal + NAD+ + CoA <=> Propanoyl-CoA + NADH + H+ (R09097, EC 1.2.1.87). Catalysed by acetaldehyde/propanal dehydrogenase: PG1C_14095.

## Reaction sequence 3
1. 5-Phospho-alpha-D-ribose 1-diphosphate + L-Glutamine <=> 5-Phosphoribosylamine. 5-Phosphoribosylamine + Diphosphate + L-Glutamate <=> L-Glutamine + 5-Phospho-alpha-D-ribose 1-diphosphate + H2O (R01072, EC 2.4.2.14). Catalysed by amidophosphoribosyltransferase: PG1C_05505.
2. 5-Phosphoribosylamine <=> 5'-Phosphoribosylglycinamide. ATP + 5-Phosphoribosylamine + Glycine <=> ADP + Orthophosphate + 5'-Phosphoribosylglycinamide (R04144, EC 6.3.4.13). Catalysed by phosphoribosylamine---glycine ligase: PG1C_02070.
3. 5'-Phosphoribosylglycinamide <=> 5'-Phosphoribosyl-N-formylglycinamide. 10-Formyltetrahydrofolate + 5'-Phosphoribosylglycinamide <=> Tetrahydrofolate + 5'-Phosphoribosyl-N-formylglycinamide (R04325, EC 2.1.2.2). Catalysed by phosphoribosylglycinamide formyltransferase 1: PG1C_07255. Alternatively: Formate + ATP + 5'-Phosphoribosylglycinamide <=> ADP + Orthophosphate + 5'-Phosphoribosyl-N-formylglycinamide (R06974, EC 6.3.1.21). Catalysed by phosphoribosylglycinamide formyltransferase 2: PG1C_01440.
4. 5'-Phosphoribosyl-N-formylglycinamide <=> 2-(Formamido)-N1-(5'-phosphoribosyl)acetamidine. ATP + 5'-Phosphoribosyl-N-formylglycinamide + L-Glutamine + H2O <=> ADP + Orthophosphate + 2-(Formamido)-N1-(5'-phosphoribosyl)acetamidine + L-Glutamate (R04463, EC 6.3.5.3). Catalysed by phosphoribosylformylglycinamidine synthase: PG1C_07775.
5. 2-(Formamido)-N1-(5'-phosphoribosyl)acetamidine <=> Aminoimidazole ribotide. ATP + 2-(Formamido)-N1-(5'-phosphoribosyl)acetamidine <=> ADP + Orthophosphate + Aminoimidazole ribotide (R04208, EC 6.3.3.1). Catalysed by phosphoribosylformylglycinamidine cyclo-ligase: PG1C_03245.
6. Aminoimidazole ribotide <=> 5-Carboxyamino-1-(5-phospho-D-ribosyl)imidazole. ATP + Aminoimidazole ribotide + HCO3- <=> ADP + Orthophosphate + 5-Carboxyamino-1-(5-phospho-D-ribosyl)imidazole (R07404, EC 6.3.4.18). Catalysed by 5-(carboxyamino)imidazole ribonucleotide synthase: PG1C_09860.
7. 5-Carboxyamino-1-(5-phospho-D-ribosyl)imidazole <=> 1-(5-Phospho-D-ribosyl)-5-amino-4-imidazolecarboxylate (R07405, EC 5.4.99.18). Catalysed by 5-(carboxyamino)imidazole ribonucleotide mutase: PG1C_06155, PG1C_09865.
8. 1-(5-Phospho-D-ribosyl)-5-amino-4-imidazolecarboxylate <=> 1-(5'-Phosphoribosyl)-5-amino-4-(N-succinocarboxamide)-imidazole. ATP + 1-(5-Phospho-D-ribosyl)-5-amino-4-imidazolecarboxylate + L-Aspartate <=> ADP + Orthophosphate + 1-(5'-Phosphoribosyl)-5-amino-4-(N-succinocarboxamide)-imidazole (R04591, EC 6.3.2.6). Catalysed by phosphoribosylaminoimidazole-succinocarboxamide synthase: PG1C_12265.
9. 1-(5'-Phosphoribosyl)-5-amino-4-(N-succinocarboxamide)-imidazole <=> 1-(5'-Phosphoribosyl)-5-amino-4-imidazolecarboxamide. 1-(5'-Phosphoribosyl)-5-amino-4-(N-succinocarboxamide)-imidazole <=> Fumarate + 1-(5'-Phosphoribosyl)-5-amino-4-imidazolecarboxamide (R04559, EC 4.3.2.2). Catalysed by adenylosuccinate lyase: PG1C_11860.
10. 1-(5'-Phosphoribosyl)-5-amino-4-imidazolecarboxamide <=> 1-(5'-Phosphoribosyl)-5-formamido-4-imidazolecarboxamide. 10-Formyltetrahydrofolate + 1-(5'-Phosphoribosyl)-5-amino-4-imidazolecarboxamide <=> Tetrahydrofolate + 1-(5'-Phosphoribosyl)-5-formamido-4-imidazolecarboxamide (R04560, EC 2.1.2.3). Catalysed by phosphoribosylaminoimidazolecarboxamide formyltransferase / IMP cyclohydrolase: purH (PG1C_02080).
11. 1-(5'-Phosphoribosyl)-5-formamido-4-imidazolecarboxamide <=> IMP. IMP + H2O <=> 1-(5'-Phosphoribosyl)-5-formamido-4-imidazolecarboxamide (R01127, EC 3.5.4.10). Catalysed by phosphoribosylaminoimidazolecarboxamide formyltransferase / IMP cyclohydrolase: purH.

## Reaction sequence 4
1. beta-D-Glucose 6-phosphate <=> D-Glucono-1,5-lactone 6-phosphate. beta-D-Glucose 6-phosphate + NADP+ <=> D-Glucono-1,5-lactone 6-phosphate + NADPH + H+ (R02736, EC 1.1.1.363, 1.1.1.49). Catalysed by glucose-6-phosphate 1-dehydrogenase: PG1C_13880. Alternatively: beta-D-Glucose 6-phosphate + NAD+ <=> D-Glucono-1,5-lactone 6-phosphate + NADH + H+ (R10907, EC 1.1.1.363). Catalysed by glucose-6-phosphate 1-dehydrogenase: PG1C_13880.
2. D-Glucono-1,5-lactone 6-phosphate <=> 6-Phospho-D-gluconate. D-Glucono-1,5-lactone 6-phosphate + H2O <=> 6-Phospho-D-gluconate (R02035, EC 3.1.1.31). Catalysed by 6-phosphogluconolactonase: PG1C_13855.
3. 6-Phospho-D-gluconate <=> D-Ribulose 5-phosphate. 6-Phospho-D-gluconate + NADP+ <=> D-Ribulose 5-phosphate + CO2 + NADPH + H+ (R01528, EC 1.1.1.44). Catalysed by 6-phosphogluconate dehydrogenase: PG1C_13850. Alternatively: 6-Phospho-D-gluconate + NAD+ <=> D-Ribulose 5-phosphate + CO2 + NADH + H+ (R10221, EC 1.1.1.343). Catalysed by 6-phosphogluconate dehydrogenase: PG1C_13850.
4. D-Ribulose 5-phosphate <=> D-Xylulose 5-phosphate (R01529, EC 5.1.3.1). Catalysed by ribulose-phosphate 3-epimerase: PG1C_10355.
5. From the product of step 3: D-Ribulose 5-phosphate <=> D-Ribose 5-phosphate. D-Ribose 5-phosphate <=> D-Ribulose 5-phosphate (R01056, EC 5.3.1.6). Catalysed by ribose 5-phosphate isomerase A: PG1C_12340.
6. D-Ribose 5-phosphate + D-Xylulose 5-phosphate <=> Sedoheptulose 7-phosphate + D-Glyceraldehyde 3-phosphate. Sedoheptulose 7-phosphate + D-Glyceraldehyde 3-phosphate <=> D-Ribose 5-phosphate + D-Xylulose 5-phosphate (R01641, EC 2.2.1.1). Catalysed by transketolase: PG1C_08950, PG1C_08955, PG1C_12290, PG1C_13860.
7. Sedoheptulose 7-phosphate + D-Glyceraldehyde 3-phosphate <=> D-Erythrose 4-phosphate + D-Fructose 6-phosphate (R08575, EC 2.2.1.2). Catalysed by transaldolase: PG1C_02040.
8. D-Erythrose 4-phosphate + D-Xylulose 5-phosphate <=> D-Fructose 6-phosphate + D-Glyceraldehyde 3-phosphate. D-Fructose 6-phosphate + D-Glyceraldehyde 3-phosphate <=> D-Erythrose 4-phosphate + D-Xylulose 5-phosphate (R01067, EC 2.2.1.1). Catalysed by transketolase: PG1C_08950, PG1C_08955, PG1C_12290, PG1C_13860.
9. D-Fructose 6-phosphate <=> alpha-D-Glucose 6-phosphate. alpha-D-Glucose 6-phosphate <=> D-Fructose 6-phosphate (R13199, EC 5.3.1.9). Catalysed by glucose-6-phosphate isomerase: pgi (PG1C_05940).
10. alpha-D-Glucose 6-phosphate <=> beta-D-Glucose 6-phosphate (R02739, EC 5.3.1.9). Catalysed by glucose-6-phosphate isomerase: pgi.

## Reaction sequence 5
1. Acetyl-CoA + Oxaloacetate <=> Citrate. Citrate + CoA <=> Acetyl-CoA + H2O + Oxaloacetate (R00351, EC 2.3.3.1). Catalysed by citrate synthase: gltA (PG1C_04170), PG1C_11205.
2. Citrate <=> Isocitrate. Citrate <=> cis-Aconitate + H2O (R01325, EC 4.2.1.3). Catalysed by aconitate hydratase 2 / 2-methylisocitrate dehydratase: PG1C_04125; aconitate hydratase A / 2-methylisocitrate dehydratase: acnA (PG1C_11775). Then: Isocitrate <=> cis-Aconitate + H2O (R01900, EC 4.2.1.3). Catalysed by aconitate hydratase 2 / 2-methylisocitrate dehydratase: PG1C_04125; aconitate hydratase A / 2-methylisocitrate dehydratase: acnA. Alternatively: Citrate <=> Isocitrate (R01324, EC 4.2.1.3). Catalysed by aconitate hydratase 2 / 2-methylisocitrate dehydratase: PG1C_04125; aconitate hydratase A / 2-methylisocitrate dehydratase: acnA.
3. Isocitrate <=> 2-Oxoglutarate. Isocitrate + NADP+ <=> Oxalosuccinate + NADPH + H+ (R01899, EC 1.1.1.42). Catalysed by isocitrate dehydrogenase: PG1C_03900. Then: Oxalosuccinate <=> 2-Oxoglutarate + CO2 (R00268, EC 1.1.1.42). Catalysed by isocitrate dehydrogenase: PG1C_03900. Alternatively: Isocitrate + NADP+ <=> 2-Oxoglutarate + CO2 + NADPH + H+ (R00267, EC 1.1.1.42). Catalysed by isocitrate dehydrogenase: PG1C_03900.
4. 2-Oxoglutarate + Enzyme N6-(lipoyl)lysine => [Dihydrolipoyllysine-residue succinyltransferase] S-succinyldihydrolipoyllysine. 2-Oxoglutarate + Thiamin diphosphate <=> 3-Carboxy-1-hydroxypropyl-ThPP + CO2 (R00621, EC 1.2.4.2). Catalysed by 2-oxoglutarate dehydrogenase E1 component: sucA (PG1C_04175). Then: 3-Carboxy-1-hydroxypropyl-ThPP + Enzyme N6-(lipoyl)lysine <=> [Dihydrolipoyllysine-residue succinyltransferase] S-succinyldihydrolipoyllysine + Thiamin diphosphate (R03316, EC 1.2.4.2). Catalysed by 2-oxoglutarate dehydrogenase E1 component: sucA. Alternatively: 2-Oxoglutarate + Enzyme N6-(lipoyl)lysine <=> [Dihydrolipoyllysine-residue succinyltransferase] S-succinyldihydrolipoyllysine + CO2 (R01700, EC 1.2.4.2). Catalysed by 2-oxoglutarate dehydrogenase E1 component: sucA.
5. [Dihydrolipoyllysine-residue succinyltransferase] S-succinyldihydrolipoyllysine => Succinyl-CoA + Enzyme N6-(dihydrolipoyl)lysine. Succinyl-CoA + Enzyme N6-(dihydrolipoyl)lysine <=> CoA + [Dihydrolipoyllysine-residue succinyltransferase] S-succinyldihydrolipoyllysine (R02570, EC 2.3.1.61). Catalysed by 2-oxoglutarate dehydrogenase E2 component (dihydrolipoamide succinyltransferase): PG1C_04180.
6. Enzyme N6-(dihydrolipoyl)lysine <=> Enzyme N6-(lipoyl)lysine. Enzyme N6-(dihydrolipoyl)lysine + NAD+ <=> Enzyme N6-(lipoyl)lysine + NADH + H+ (R07618, EC 1.8.1.4). Catalysed by dihydrolipoyl dehydrogenase: PG1C_04185, PG1C_11450, PG1C_12335.
7. Succinyl-CoA <=> Succinate. ATP + Succinate + CoA <=> ADP + Orthophosphate + Succinyl-CoA (R00405, EC 6.2.1.5). Catalysed by succinyl-CoA synthetase alpha subunit: PG1C_10060; succinyl-CoA synthetase beta subunit: sucC (PG1C_10065).
8. Succinate <=> Fumarate. Quinone + Succinate <=> Hydroquinone + Fumarate (R02164, EC 1.3.5.1). Catalysed by succinate dehydrogenase flavoprotein subunit: PG1C_04155, PG1C_04320; succinate dehydrogenase iron-sulfur subunit: sdhB (PG1C_04160), sdhB (PG1C_09765); succinate dehydrogenase cytochrome b subunit: PG1C_04145, PG1C_09775; succinate dehydrogenase membrane anchor subunit: PG1C_04150, PG1C_09770.
9. Fumarate <=> (S)-Malate. (S)-Malate <=> Fumarate + H2O (R01082, EC 4.2.1.2). Catalysed by fumarate hydratase, class I: PG1C_06490; fumarate hydratase, class II: PG1C_11780.
10. (S)-Malate <=> Oxaloacetate. (S)-Malate + NAD+ <=> Oxaloacetate + NADH + H+ (R00342, EC 1.1.1.37). Catalysed by malate dehydrogenase: PG1C_04135.

## Reaction sequence 6
1. Pyruvate <=> (S)-2-Acetolactate. (S)-2-Acetolactate + CO2 <=> 2 Pyruvate (R00226, EC 2.2.1.6). Catalysed by acetolactate synthase I/II/III large subunit: PG1C_02525, PG1C_03755, PG1C_05630; acetolactate synthase I/III small subunit: PG1C_03760.
2. (S)-2-Acetolactate <=> 3-Hydroxy-3-methyl-2-oxobutanoic acid (R05071, EC 1.1.1.86). Catalysed by ketol-acid reductoisomerase: PG1C_03765.
3. 3-Hydroxy-3-methyl-2-oxobutanoic acid => (R)-2,3-Dihydroxy-3-methylbutanoate. (R)-2,3-Dihydroxy-3-methylbutanoate + NADP+ <=> 3-Hydroxy-3-methyl-2-oxobutanoic acid + NADPH + H+ (R04440, EC 1.1.1.86). Catalysed by ketol-acid reductoisomerase: PG1C_03765.
  Alternative to steps 2-3: (S)-2-Acetolactate => (R)-2,3-Dihydroxy-3-methylbutanoate. (R)-2,3-Dihydroxy-3-methylbutanoate + NADP+ <=> (S)-2-Acetolactate + NADPH + H+ (R04439, EC 1.1.1.86). Catalysed by ketol-acid reductoisomerase: PG1C_03765.
4. (R)-2,3-Dihydroxy-3-methylbutanoate <=> 3-Methyl-2-oxobutanoic acid. (R)-2,3-Dihydroxy-3-methylbutanoate <=> 3-Methyl-2-oxobutanoic acid + H2O (R04441, EC 4.2.1.9). Catalysed by dihydroxy-acid dehydratase: PG1C_14020.
5. 3-Methyl-2-oxobutanoic acid <=> L-Valine. L-Valine + 2-Oxoglutarate <=> 3-Methyl-2-oxobutanoic acid + L-Glutamate (R01214, EC 2.6.1.42). Catalysed by branched-chain amino acid aminotransferase: PG1C_13490.
6. New starting compound: 2-Oxobutanoate <=> (S)-2-Aceto-2-hydroxybutanoate. Pyruvate + 2-Oxobutanoate <=> (S)-2-Aceto-2-hydroxybutanoate + CO2 (R08648, EC 2.2.1.6). Catalysed by acetolactate synthase I/II/III large subunit: PG1C_02525, PG1C_03755, PG1C_05630; acetolactate synthase I/III small subunit: PG1C_03760.
7. (S)-2-Aceto-2-hydroxybutanoate <=> (R)-3-Hydroxy-3-methyl-2-oxopentanoate (R05069, EC 1.1.1.86). Catalysed by ketol-acid reductoisomerase: PG1C_03765.
8. (R)-3-Hydroxy-3-methyl-2-oxopentanoate => (R)-2,3-Dihydroxy-3-methylpentanoate. (R)-2,3-Dihydroxy-3-methylpentanoate + NADP+ <=> (R)-3-Hydroxy-3-methyl-2-oxopentanoate + NADPH + H+ (R05068, EC 1.1.1.86). Catalysed by ketol-acid reductoisomerase: PG1C_03765.
9. (R)-2,3-Dihydroxy-3-methylpentanoate <=> (S)-3-Methyl-2-oxopentanoic acid. (R)-2,3-Dihydroxy-3-methylpentanoate <=> (S)-3-Methyl-2-oxopentanoic acid + H2O (R05070, EC 4.2.1.9). Catalysed by dihydroxy-acid dehydratase: PG1C_14020.
10. (S)-3-Methyl-2-oxopentanoic acid <=> L-Isoleucine. L-Isoleucine + 2-Oxoglutarate <=> (S)-3-Methyl-2-oxopentanoic acid + L-Glutamate (R02199, EC 2.6.1.42). Catalysed by branched-chain amino acid aminotransferase: PG1C_13490.

## Reaction sequence 7
1. L-Glutamate <=> L-Glutamyl-tRNA(Glu). tRNA(Glu) + L-Glutamate + ATP <=> L-Glutamyl-tRNA(Glu) + Diphosphate + AMP (R05578, EC 6.1.1.17). Catalysed by glutamyl-tRNA synthetase: PG1C_07395.
2. L-Glutamyl-tRNA(Glu) <=> (S)-4-Amino-5-oxopentanoate. L-Glutamyl-tRNA(Glu) + NADPH + H+ <=> (S)-4-Amino-5-oxopentanoate + tRNA(Glu) + NADP+ (R04109, EC 1.2.1.70). Catalysed by glutamyl-tRNA reductase: PG1C_00760.
3. (S)-4-Amino-5-oxopentanoate <=> 5-Aminolevulinate. 5-Aminolevulinate <=> (S)-4-Amino-5-oxopentanoate (R02272, EC 5.4.3.8). Catalysed by glutamate-1-semialdehyde 2,1-aminomutase: PG1C_13030.
4. 5-Aminolevulinate <=> Porphobilinogen. 2 5-Aminolevulinate <=> Porphobilinogen + 2 H2O (R00036, EC 4.2.1.24). Catalysed by porphobilinogen synthase: PG1C_00785.
5. Porphobilinogen <=> Hydroxymethylbilane. 4 Porphobilinogen + H2O <=> Hydroxymethylbilane + 4 Ammonia (R00084, EC 2.5.1.61). Catalysed by hydroxymethylbilane synthase: PG1C_06130.
6. Hydroxymethylbilane <=> Uroporphyrinogen III. Hydroxymethylbilane <=> Uroporphyrinogen III + H2O (R03165, EC 4.2.1.75). Catalysed by uroporphyrinogen-III synthase: PG1C_06135.
7. Uroporphyrinogen III <=> Coproporphyrinogen III. Uroporphyrinogen III <=> Coproporphyrinogen III + 4 CO2 (R03197, EC 4.1.1.37). Catalysed by uroporphyrinogen decarboxylase: PG1C_14180.
8. Coproporphyrinogen III <=> Protoporphyrinogen IX. Coproporphyrinogen III + Oxygen <=> Protoporphyrinogen IX + 2 CO2 + 2 H2O (R03220, EC 1.3.3.3). Catalysed by coproporphyrinogen III oxidase: PG1C_06150. Alternatively: Coproporphyrinogen III + 2 S-Adenosyl-L-methionine <=> Protoporphyrinogen IX + 2 CO2 + 2 L-Methionine + 2 5'-Deoxyadenosine (R06895, EC 1.3.98.3). Catalysed by oxygen-independent coproporphyrinogen III oxidase: PG1C_06335.
9. Protoporphyrinogen IX <=> Protoporphyrin. Protoporphyrinogen IX + 3 Acceptor <=> Protoporphyrin + 3 Reduced acceptor (R12605, EC 1.3.99.-). Catalysed by protoporphyrinogen IX oxidase: PG1C_13270.
10. Protoporphyrin <=> Heme. Protoporphyrin + Fe2+ <=> Heme + 2 H+ (R00310, EC 4.98.1.1). Catalysed by protoporphyrin/coproporphyrin ferrochelatase: PG1C_11730.

## Reaction sequence 8
1. 5-Phospho-alpha-D-ribose 1-diphosphate <=> 1-(5-Phospho-D-ribosyl)-ATP. 1-(5-Phospho-D-ribosyl)-ATP + Diphosphate <=> ATP + 5-Phospho-alpha-D-ribose 1-diphosphate (R01071, EC 2.4.2.17). Catalysed by ATP phosphoribosyltransferase: hisG (PG1C_10245); ATP phosphoribosyltransferase regulatory subunit: hisZ (PG1C_11905).
2. 1-(5-Phospho-D-ribosyl)-ATP <=> Phosphoribosyl-AMP. 1-(5-Phospho-D-ribosyl)-ATP + H2O <=> Phosphoribosyl-AMP + Diphosphate (R04035, EC 3.6.1.31). Catalysed by phosphoribosyl-ATP pyrophosphohydrolase: PG1C_10125.
3. Phosphoribosyl-AMP <=> 5-(5-Phospho-D-ribosylaminoformimino)-1-(5-phosphoribosyl)-imidazole-4-carboxamide. Phosphoribosyl-AMP + H2O <=> 5-(5-Phospho-D-ribosylaminoformimino)-1-(5-phosphoribosyl)-imidazole-4-carboxamide (R04037, EC 3.5.4.19). Catalysed by phosphoribosyl-AMP cyclohydrolase: hisI (PG1C_10130).
4. 5-(5-Phospho-D-ribosylaminoformimino)-1-(5-phosphoribosyl)-imidazole-4-carboxamide <=> N-(5'-Phospho-D-1'-ribulosylformimino)-5-amino-1-(5''-phospho-D-ribosyl)-4-imidazolecarboxamide (R04640, EC 5.3.1.16). Catalysed by phosphoribosylformimino-5-aminoimidazole carboxamide ribotide isomerase: PG1C_10140.
5. N-(5'-Phospho-D-1'-ribulosylformimino)-5-amino-1-(5''-phospho-D-ribosyl)-4-imidazolecarboxamide <=> D-erythro-1-(Imidazol-4-yl)glycerol 3-phosphate. N-(5'-Phospho-D-1'-ribulosylformimino)-5-amino-1-(5''-phospho-D-ribosyl)-4-imidazolecarboxamide + L-Glutamine <=> D-erythro-1-(Imidazol-4-yl)glycerol 3-phosphate + 1-(5'-Phosphoribosyl)-5-amino-4-imidazolecarboxamide + L-Glutamate (R04558, EC 4.3.2.10). Catalysed by imidazole glycerol-phosphate synthase subunit HisF: PG1C_10135; imidazole glycerol-phosphate synthase subunit HisH: hisH (PG1C_10145).
6. D-erythro-1-(Imidazol-4-yl)glycerol 3-phosphate <=> 3-(Imidazol-4-yl)-2-oxopropyl phosphate. D-erythro-1-(Imidazol-4-yl)glycerol 3-phosphate <=> 3-(Imidazol-4-yl)-2-oxopropyl phosphate + H2O (R03457, EC 4.2.1.19). Catalysed by imidazoleglycerol-phosphate dehydratase: PG1C_10150.
7. 3-(Imidazol-4-yl)-2-oxopropyl phosphate <=> L-Histidinol phosphate. L-Histidinol phosphate + 2-Oxoglutarate <=> 3-(Imidazol-4-yl)-2-oxopropyl phosphate + L-Glutamate (R03243, EC 2.6.1.9). Catalysed by histidinol-phosphate aminotransferase: PG1C_08690, PG1C_10155.
8. L-Histidinol phosphate <=> L-Histidinol. L-Histidinol phosphate + H2O <=> L-Histidinol + Orthophosphate (R03013, EC 3.1.3.15). Catalysed by histidinol-phosphatase: PG1C_03260.
9. L-Histidinol <=> L-Histidinal. L-Histidinol + NAD+ <=> L-Histidinal + NADH + H+ (R03012, EC 1.1.1.23). Catalysed by histidinol dehydrogenase: PG1C_10240.
10. L-Histidinal <=> L-Histidine. L-Histidinal + H2O + NAD+ <=> L-Histidine + NADH + H+ (R01163, EC 1.1.1.23). Catalysed by histidinol dehydrogenase: PG1C_10240.

The pathway described above: Metabolic pathways - Rugosibacter aromaticivorans
KEGG pathway rbu01100
Class: Pathway map
